GCA_000297775.1 (dienerlab/2026_strain_course): ethylene glycol biosynthesis (engineered)
Organism: an organism or community that the file does not name
6 reactions and 5 genes.

1. Ethanol:NADP+ oxidoreductase (rxn00536_c0), EC 1.1.1.2
   NADP + Ethanol ⇌ H+ + NADPH + Acetaldehyde  (cytosol)
   Genes: JH815515_1_286 or JH815519_1_109

2. Glycerol:NADP+ oxidoreductase (rxn00765_c0), EC 1.1.1.21
   NADP + Glycerol ⇌ H+ + NADPH + D-Glyceraldehyde  (cytosol)
   Genes: JH815515_1_264 or JH815515_1_286 or JH815519_1_109 or JH815519_1_165

3. (R)-Mevalonate:NADP+ oxidoreductase (rxn01609_c0), EC 1.1.1.2
   NADPH + Mevaldate → NADP + Mevalonic acid  (cytosol)
   Genes: JH815515_1_286 or JH815519_1_109

4. D-Xylonate hydro-lyase (rxn01753_c0), EC 4.2.1.82
   D-Xylonate → H2O + 2-Dehydro-3-deoxy-D-xylonate  (cytosol)
   Genes: JH815515_1_17

5. indole-3-ethanol:NADP+ oxidoreductase (rxn01939_c0), EC 1.1.1.2
   NADP + Tryptophol ⇌ H+ + NADPH + Indoleacetaldehyde  (cytosol)
   Genes: JH815515_1_286 or JH815519_1_109

6. 6-Hydroxyhexanoate:NADP+ oxidoreductase (rxn03546_c0), EC 1.1.1.2
   NADP + 6-Hydroxyhexanoate ⇌ H+ + NADPH + 6-Oxohexanoate  (cytosol)
   Genes: JH815515_1_286 or JH815519_1_109

Genes: JH815515_1_286, JH815519_1_109, JH815515_1_264, JH815519_1_165, JH815515_1_17